SRR9275404.asm1 (Gibbons-Lab/2021_microbiome_course_data): Heavy Metal Tolerance
Organism: an organism or community that the file does not name
4 reactions and 1 gene.
The model file names no subsystems; reactions are grouped by the subsystem or pathway that their identifiers have in BiGG, VMH, KEGG or MetaCyc, so a group may be only a fragment of its pathway.

reaction | equation | compartment | EC | gene rule | PMID
Cadmium  Cd2  transport out via proton antiport  cytosolexternal | Cadmium [cytosol] + H+ [periplasm] => Cadmium [extracellular space] + H+ [cytosol] | several | - | k141_0_23 | -
Cadmium  Cd2  transport out via proton antiport  periplasmexternal | Cadmium [periplasm] + H+ [periplasm] => Cadmium [extracellular space] + H+ [cytosol] | several | - | k141_0_23 | -
Zinc  Zn2  transport out via proton antiport  cytosolexternal | H+ [periplasm] + Zinc [cytosol] => H+ [cytosol] + Zinc [extracellular space] | several | - | k141_0_23 | -
Zinc  Zn2  transport out via proton antiport  periplasmexternal | H+ [periplasm] + Zinc [periplasm] => H+ [cytosol] + Zinc [extracellular space] | several | - | k141_0_23 | -